One subsystem of EMBL GEMs Achromobacter xylosoxidans NCTC10807, a genome-scale metabolic model of Achromobacter xylosoxidans NCTC10807: 11 reactions and 13 genes.
The model file names no subsystems; reactions are grouped by the subsystem or pathway that their identifiers have in BiGG, VMH, KEGG or MetaCyc, so a group may be only a fragment of its pathway.

reaction | equation | compartment | EC | gene rule | PMID
Acetate kinase | Acetate + ATP ⇌ Acetyl phosphate + ADP | cytosol | 2.7.2.15 | purT or WP_020926697.1 | -
Phosphotransacetylase | Acetyl-CoA + Phosphate ⇌ Acetyl phosphate + CoA | cytosol | 2.3.1.8 | I6I48_RS30180 | -
Acetyl-CoA synthetase | Acetate + ATP + CoA → Acetyl-CoA + AMP + Diphosphate | cytosol | 6.2.1.1 | WP_006389321.1 | -
Succinyl-CoA:acetate CoA transferase | Acetate + Succinyl-CoA ⇌ Acetyl-CoA + Succinate | cytosol | 2.8.3.18 | WP_054442953.1 | -
(S)-Malate:(acceptor) oxidoreductase | FAD + L-Malate → FADH2 + Oxaloacetate | cytosol | 1.1.5.4 | WP_024068870.1 | -
D-Lactaldehyde NAD+ oxidoreductase (glutathione-formylating) | Reduced glutathione + D-Lactaldehyde + NAD+ ⇌ H+ + (R)-S-Lactoylglutathione + NADH | cytosol | - | I6I48_RS05650 | -
D-lactate dehydrogenase | D-Lactate + NAD+ ⇌ H+ + NADH + Pyruvate | cytosol | 1.1.1.28 | WP_058207609.1 | -
Pyruvate flavodoxin oxidoreductase | CoA + H+ + Pyruvate + Flavodoxin (oxidized) - obsolete → Acetyl-CoA + CO2 + Flavodoxin (reduced) - obsolete | cytosol | 1.2.7.-, 1.2.7.1 | I6I48_RS19520 and WP_024068662.1 | -
Pyruvate Oxidase (2) | H+ + H2O + 1.5 O2 + Phosphate + Pyruvate → Acetyl phosphate + CO2 + 2 Hydrogen peroxide | cytosol | - | WP_024070329.1 | -
Alcohol dehydrogenase  reverse rxn  acetaldehyde   ethanol | Acetaldehyde + H+ + NADH → Ethanol + NAD+ | cytosol | 1.1.1.71 | adhP or WP_024070791.1 | -
Alcohol dehydrogenase (ethanol) | Ethanol + NAD+ ⇌ Acetaldehyde + H+ + NADH | cytosol | 1.1.1.71 | adhP or I6I48_RS05650 or WP_024070791.1 | -

Subsystem: Pyruvate metabolism